Pathway: Sulfur cycle - Clostridium septicum
KEGG pathway csep01320
Organism: Clostridium septicum (Prokaryotes > Bacteria > Clostridia > Clostridium)
Genes are placed on KEGG's reference pathway by orthology. The organism may not use every step.
Class: Pathway map

[Reactions]
Hydrogen sulfide => L-Cysteine. O-Acetyl-L-serine + Hydrogen sulfide <=> L-Cysteine + Acetate (R00897, EC 2.5.1.47). Catalysed by cysteine synthase: cysK (CP523_04075).

[Modules complete in this genome]
Cysteine biosynthesis, serine => cysteine (M00021)
